AGORA2 Ruminococcus flavefaciens ATCC 19208: Sulfur metabolism
Organism: Ruminococcus flavefaciens ATCC 19208
4 reactions and 4 genes.

1. Thioredoxin reductase (EC 1.8.1.9) (TRDRr)
   H+ + NADPH + Oxidized thioredoxin <=> NADP+ + Reduced thioredoxin  (cytosol)
   Genes: g.210295.CDS.1481

2. Thiosulfate thiol sulfurtransferase (TSULST)
   2 Reduced glutathione + thiosulfate(2-) <=> Oxidized glutathione + Hydrogen sulfide + Sulfite  (cytosol)
   Genes: g.210295.CDS.1558 or g.210295.CDS.2866 or g.210295.CDS.2753

3. AMP,sulfite:(FAD) oxidoreductase (AMPSO3OX), EC 1.8.99.2
   AMP + FAD + 2 H+ + Sulfite <=> 5-adenylyl sulfate(2-) + FADH2  (cytosol)

4. sulfite reductase (NADPH2) (SULRi), EC 1.8.1.2
   5 H+ + 3 NADPH + Sulfite => 3 H2O + Hydrogen sulfide + 3 NADP+  (cytosol)